# Nitrogen metabolism - Microbacterium sp. che218
KEGG pathway micm00910
Organism: Microbacterium sp. che218 (Prokaryotes > Bacteria > Actinomycetota > Microbacterium)
The steps and any description are KEGG's general ones. This genome's genes are matched to them by orthology.
Only part of this genome's gene assignments is listed here.
Class: Metabolism > Energy metabolism

The biological process of the nitrogen cycle is a complex interplay among different microorganisms catalyzing different reactions, where nitrogen is found in various oxidation states ranging from +5 in nitrate to -3 in ammonia. The core nitrogen cycle involves four reduction pathways and two oxidation pathways. Nitrogen fixation is the process of reducing atmospheric molecular nitrogen to ammonia, a biologically useful reduced form incorporated into amino acids and other vital compounds. The ability of fixing atmospheric nitrogen by the nitrogenase enzyme complex is present in restricted prokaryotes (diazotrophs). The other reduction pathways are assimilatory nitrate reduction and dissimilatory nitrate reduction both for conversion to ammonia, and denitrification. Denitrification is a respiration in which nitrate or nitrite is reduced as a terminal electron acceptor under low oxygen or anoxic conditions, producing gaseous nitrogen compounds (N2, NO and N2O) to the atmosphere. The two oxidation pathways are nitrification and anaerobic ammonium oxidation (anammox). Nitrification is the oxidation of ammonia (NH3) with oxygen into nitrite followed by the oxidation of nitrite into nitrate. The first step is performed by ammonia-oxidizing microorganisms (e.g., Nitrosomonas and Nitrosococcus) and the second step by nitrite-oxidizing microorganisms (e.g., Nitrobacter). Anammox is a biochemical process of oxidizing ammonium (NH4+) into dinitrogen gas (N2) using nitrite as an electron acceptor. It occurs in the anammoxosome, a membrane bound compartment inside the cytoplasm, of anammox bacteria (e.g., Planctomycetes).

## Reactions
Nitrite => Ammonia. Ammonia + 3 NAD+ + 2 H2O <=> Nitrite + 3 NADH + 3 H+ (R00787, EC 1.7.1.15). Catalysed by nitrite reductase (NADH) large subunit: nirB (CHE218_13930).
Ammonia => L-Glutamine. ATP + L-Glutamate + Ammonia <=> ADP + Orthophosphate + L-Glutamine (R00253, EC 6.3.1.2). Catalysed by glutamine synthetase: glnA_1 (CHE218_04870), glnA_2 (CHE218_04940), CHE218_17130.
L-Glutamate <=> Ammonia. L-Glutamate + NADP+ + H2O <=> 2-Oxoglutarate + Ammonia + NADPH + H+ (R00248, EC 1.4.1.13). Catalysed by glutamate synthase (NADPH) large chain: gltB (CHE218_06230).
L-Glutamine => L-Glutamate. 2 L-Glutamate + NADP+ <=> L-Glutamine + 2-Oxoglutarate + NADPH + H+ (R00114, EC 1.4.1.13). Catalysed by glutamate synthase (NADPH) large chain: gltB.
